A KEGG organism pathway
Organism: Chryseobacterium sp. 3008163 (Prokaryotes > Bacteria > Bacteroidota > Chryseobacterium)
Genes are placed on KEGG's reference pathway by orthology. The organism may not use every step.
Only part of this genome's gene assignments is listed here. (part 6 of 6)

## Further reactions
* Thymidine <=> dTMP. ATP + Thymidine <=> ADP + dTMP (R01567, EC 2.7.1.21). Catalysed by thymidine kinase: EAG08_11130.
* dTTP <=> dTMP. dTTP + H2O <=> dTMP + Diphosphate (R11323, EC 3.6.1.-). Catalysed by nucleoside triphosphate pyrophosphatase: maf.
* Thymidine <=> dTMP. dTMP + H2O <=> Thymidine + Orthophosphate (R01569, EC 3.1.3.5). Catalysed by 5'/3'-nucleotidase: surE.
* 7,8-Diaminononanoate <=> 8-Amino-7-(carboxyamino)nonanoate. 7,8-Diaminononanoate + CO2 <=> 8-Amino-7-(carboxyamino)nonanoate (R12933, EC 6.3.3.3). Catalysed by dethiobiotin synthetase: bioD.
* 3-Hydroxypimeloyl-CoA <=> 3-Oxopimeloyl-CoA. 3-Hydroxypimeloyl-CoA + NAD+ <=> 3-Oxopimeloyl-CoA + NADH + H+ (R05305, EC 1.1.1.35). Catalysed by 3-hydroxyacyl-CoA dehydrogenase: EAG08_21385.
* 3-Oxopimeloyl-CoA <=> Glutaryl-CoA. 3-Oxopimeloyl-CoA + CoA <=> Glutaryl-CoA + Acetyl-CoA (R05586, EC 2.3.1.16). Catalysed by acetyl-CoA acyltransferase: EAG08_00010, EAG08_21390.
* Biotin <=> Biotinyl-5'-AMP. ATP + Biotin <=> Diphosphate + Biotinyl-5'-AMP (R01074, EC 6.3.4.15). Catalysed by BirA family transcriptional regulator, biotin operon repressor / biotin---[acetyl-CoA-carboxylase] ligase: EAG08_09835.
* Biotinyl-5'-AMP <=> Holo-[carboxylase]. Biotinyl-5'-AMP + Apo-[carboxylase] <=> AMP + Holo-[carboxylase] (R05145, EC 6.3.4.15). Catalysed by BirA family transcriptional regulator, biotin operon repressor / biotin---[acetyl-CoA-carboxylase] ligase: EAG08_09835.
* HCO3- <=> CO2. HCO3- + H+ <=> CO2 + H2O (R10092, EC 4.2.1.1). Catalysed by carbonic anhydrase: EAG08_09565, EAG08_09580.
* Starch <=> alpha-D-Glucose. Starch + H2O <=> D-Glucose + Starch (R01790, EC 3.2.1.3). Catalysed by glucan 1,4-alpha-glucosidase: EAG08_02570.
* Starch <=> Dextrin. Starch <=> Dextrin + Maltose (R02112, EC 3.2.1.1). Catalysed by alpha-amylase: EAG08_05440, EAG08_14315.
* Maltodextrin <=> Maltose. Maltodextrin + H2O <=> Maltose (R11262, EC 3.2.1.1). Catalysed by alpha-amylase: EAG08_05440, EAG08_14315.
* Maltose <=> D-Glucose. Amylose + n D-Glucose <=> n Maltose (R05196, EC 2.4.1.25). Catalysed by 4-alpha-glucanotransferase: EAG08_08495.
* Tetrahydrobiopterin <=> 7,8-Dihydrobiopterin. Tetrahydrobiopterin + NADP+ <=> 7,8-Dihydrobiopterin + NADPH + H+ (R11765, EC 1.5.1.3). Catalysed by dihydrofolate reductase: EAG08_14750.
* Naringenin <=> Naringenin 7-O-beta-D-glucoside. Naringenin 7-O-beta-D-glucoside + H2O <=> Naringenin + beta-D-Glucose (R13081, EC 3.2.1.21). Catalysed by beta-glucosidase: bglX, EAG08_00575, EAG08_04790, EAG08_20690, EAG08_20700.
* (S)-4-Hydroxymandelonitrile <=> Dhurrin. Dhurrin + H2O <=> (S)-4-Hydroxymandelonitrile + beta-D-Glucose (R10035, EC 3.2.1.21). Catalysed by beta-glucosidase: bglX, EAG08_00575, EAG08_04790, EAG08_20690, EAG08_20700.
* N-Acylsphingosine <=> Glucosylceramide. Glucosylceramide + H2O <=> D-Glucose + N-Acylsphingosine (R01498, EC 3.2.1.45). Catalysed by glucosylceramidase: EAG08_00175, EAG08_00190.
* L-Ribulose 5-phosphate <=> L-Ribulose. ATP + L-Ribulose <=> ADP + L-Ribulose 5-phosphate (R02439, EC 2.7.1.16). Catalysed by L-ribulokinase: EAG08_00565.
* Methylamine <=> N-Methyl-L-glutamate. Methylamine + L-Glutamate <=> Ammonia + N-Methyl-L-glutamate (R01586, EC 2.1.1.21). Catalysed by methylamine---glutamate N-methyltransferase subunit A: EAG08_06105.
* Molybdoenzyme molybdenum cofactor <=> Guanylyl molybdenum cofactor. Molybdoenzyme molybdenum cofactor + GTP <=> Guanylyl molybdenum cofactor + Diphosphate (R11581, EC 2.7.7.77). Catalysed by molybdenum cofactor guanylyltransferase: EAG08_01370.
* Propanoate <=> Propanoyl-CoA. ATP + Propanoate + CoA <=> AMP + Diphosphate + Propanoyl-CoA (R00925, EC 6.2.1.1, 6.2.1.17). Catalysed by acetyl-CoA synthetase: acs; propionyl-CoA synthetase: prpE (EAG08_02270).
* D-Tagatose 6-phosphate <=> D-Tagatose 1,6-bisphosphate. D-Tagatose 6-phosphate + ATP <=> D-Tagatose 1,6-bisphosphate + ADP (R03236, EC 2.7.1.11). Catalysed by 6-phosphofructokinase 1: pfkA.
* D-Tagatose 6-phosphate <=> D-Tagatose 1,6-bisphosphate. CTP + D-Tagatose 6-phosphate <=> CDP + D-Tagatose 1,6-bisphosphate (R03237, EC 2.7.1.11). Catalysed by 6-phosphofructokinase 1: pfkA.
* D-Tagatose 6-phosphate <=> D-Tagatose 1,6-bisphosphate. UTP + D-Tagatose 6-phosphate <=> UDP + D-Tagatose 1,6-bisphosphate (R03238, EC 2.7.1.11). Catalysed by 6-phosphofructokinase 1: pfkA.
* D-Tagatose 6-phosphate <=> D-Tagatose 1,6-bisphosphate. ITP + D-Tagatose 6-phosphate <=> IDP + D-Tagatose 1,6-bisphosphate (R03239, EC 2.7.1.11). Catalysed by 6-phosphofructokinase 1: pfkA.
* 4-Aminobutyraldehyde <=> 4-Aminobutanoate. 4-Aminobutyraldehyde + NADP+ + H2O <=> 4-Aminobutanoate + NADPH + H+ (R01986, EC 1.2.1.3). Catalysed by aldehyde dehydrogenase (NAD+): EAG08_19545.
* 4-Aminobutyraldehyde <=> 4-Aminobutanoate. 4-Aminobutyraldehyde + NAD+ + H2O <=> 4-Aminobutanoate + NADH + H+ (R02549, EC 1.2.1.3). Catalysed by aldehyde dehydrogenase (NAD+): EAG08_19545.
* 3,4-Dihydroxymandelaldehyde <=> 3,4-Dihydroxyphenylethyleneglycol. 3,4-Dihydroxyphenylethyleneglycol + NAD+ <=> 3,4-Dihydroxymandelaldehyde + NADH + H+ (R04880, EC 1.1.1.1). Catalysed by alcohol dehydrogenase, propanol-preferring: adhP.
* L-Glutamate 5-semialdehyde <=> L-Glutamate. L-Glutamate 5-semialdehyde + NAD+ + H2O <=> L-Glutamate + NADH + H+ (R00245, EC 1.2.1.88). Catalysed by 1-pyrroline-5-carboxylate dehydrogenase: pruA.
* 3'-Phosphoadenylyl sulfate <=> Adenylyl sulfate. 3'-Phosphoadenylyl sulfate + H2O <=> Adenylyl sulfate + Orthophosphate (R00508, EC 3.1.3.7). Catalysed by bifunctional oligoribonuclease and PAP phosphatase NrnA: EAG08_13640.
* D-Galactose <=> D-Tagatose (R13545, EC 5.3.1.4). Catalysed by L-arabinose isomerase: EAG08_00555.
* Arabinan <=> L-Arabinose. Arabinan + H2O <=> Arabinan + L-Arabinose (R01762, EC 3.2.1.55). Catalysed by alpha-L-arabinofuranosidase: EAG08_00570; arabinoxylan arabinofuranohydrolase: EAG08_00595, EAG08_00600.
* Raffinose <=> Melibiose. Raffinose + H2O <=> Melibiose + D-Fructose (R02410, EC 3.2.1.26). Catalysed by beta-fructofuranosidase: EAG08_00685.
* Stachyose <=> D-Gal alpha 1->6D-Gal alpha 1->6D-Glucose. Stachyose + H2O <=> D-Gal alpha 1->6D-Gal alpha 1->6D-Glucose + D-Fructose (R03635, EC 3.2.1.26). Catalysed by beta-fructofuranosidase: EAG08_00685.
* sn-Glycerol 3-phosphate <=> Glycerone phosphate. sn-Glycerol 3-phosphate + NAD+ <=> Glycerone phosphate + NADH + H+ (R00842, EC 1.1.1.94). Catalysed by glycerol-3-phosphate dehydrogenase (NAD(P)+): EAG08_06300.
* sn-Glycerol 3-phosphate <=> Glycerone phosphate. sn-Glycerol 3-phosphate + NADP+ <=> Glycerone phosphate + NADPH + H+ (R00844, EC 1.1.1.94). Catalysed by glycerol-3-phosphate dehydrogenase (NAD(P)+): EAG08_06300.
* sn-Glycerol 3-phosphate <=> Glycerol. ATP + Glycerol <=> ADP + sn-Glycerol 3-phosphate (R00847, EC 2.7.1.30). Catalysed by glycerol kinase: glpK (EAG08_08955).
* sn-Glycerol 3-phosphate <=> Glycerone phosphate. sn-Glycerol 3-phosphate + FAD <=> Glycerone phosphate + FADH2 (R00848, EC 1.1.5.3). Catalysed by glycerol-3-phosphate dehydrogenase: EAG08_08950.
* Globotriaosylceramide <=> Globoside. H2O + Globoside <=> N-Acetyl-D-galactosamine + Globotriaosylceramide (R05963, EC 3.2.1.52). Catalysed by hexosaminidase: EAG08_03240.
* GM3 <=> GM2. GM2 + H2O <=> GM3 + N-Acetyl-D-galactosamine (R06004, EC 3.2.1.52). Catalysed by hexosaminidase: EAG08_03240.
* 5-Dehydro-4-deoxy-D-glucuronate <=> (4S)-4,6-Dihydroxy-2,5-dioxohexanoate (R04383, EC 5.3.1.17). Catalysed by 4-deoxy-L-threo-5-hexosulose-uronate ketol-isomerase: EAG08_06770.
* 4-Deoxy-L-threo-hex-4-enopyranuronate <=> 5-Dehydro-4-deoxy-D-glucuronate (R13196, EC 4.2.99.25). Catalysed by unsaturated pyranuronate lyase: EAG08_06830.
* D-Glucose 6-phosphate <=> D-Glucose. ATP + D-Glucose <=> ADP + D-Glucose 6-phosphate (R00299, EC 2.7.1.2). Catalysed by glucokinase: EAG08_11840.
* D-Glucose 6-phosphate <=> D-Fructose 6-phosphate (R00771, EC 5.3.1.9). Catalysed by glucose-6-phosphate isomerase: EAG08_12520.
* Lactosylceramide sulfate <=> Gangliotriaosylceramide-II3 sulfate. Gangliotriaosylceramide-II3 sulfate + H2O <=> Lactosylceramide sulfate + N-Acetyl-D-galactosamine (R12963, EC 3.2.1.52). Catalysed by hexosaminidase: EAG08_03240.
* Glutathione <=> Cys-Gly. Glutathione + H2O <=> Cys-Gly + L-Glutamate (R00494, EC 3.4.19.13). Catalysed by gamma-glutamyltranspeptidase / glutathione hydrolase: ggt (EAG08_02870).
* Cys-Gly <=> Glycine + L-Cysteine. Cys-Gly + H2O <=> L-Cysteine + Glycine (R00899, EC 3.4.11.1, 3.4.11.2). Catalysed by leucyl aminopeptidase: EAG08_19475; aminopeptidase N: EAG08_05400.
* Glutathione <=> (5-L-Glutamyl)-L-amino acid. Glutathione + L-Amino acid <=> Cys-Gly + (5-L-Glutamyl)-L-amino acid (R01262, EC 2.3.2.2). Catalysed by gamma-glutamyltranspeptidase / glutathione hydrolase: ggt.
* R-S-Glutathione <=> R-S-Cysteinylglycine. R-S-Glutathione + H2O <=> R-S-Cysteinylglycine + L-Glutamate (R03916, EC 2.3.2.2). Catalysed by gamma-glutamyltranspeptidase / glutathione hydrolase: ggt.
* R-S-Cysteinylglycine <=> S-Substituted L-cysteine. R-S-Cysteinylglycine + H2O <=> S-Substituted L-cysteine + Glycine (R04951, EC 3.4.11.1, 3.4.11.2). Catalysed by leucyl aminopeptidase: EAG08_19475; aminopeptidase N: EAG08_05400.
* Glutathione disulfide <=> Glutathione. Hydrogen peroxide + 2 Glutathione <=> Glutathione disulfide + 2 H2O (R00274, EC 1.11.1.9). Catalysed by glutathione peroxidase: EAG08_19990.
* L-Fuculose <=> L-Fuculose 1-phosphate. ATP + L-Fuculose <=> ADP + L-Fuculose 1-phosphate (R03241, EC 2.7.1.51). Catalysed by L-fuculokinase: EAG08_18915.
* Nitroalkane <=> Nitrite. Ethylnitronate + Oxygen + Reduced FMN <=> Acetaldehyde + Nitrite + FMN + H2O (R00025, EC 1.13.12.16). Catalysed by nitronate monooxygenase: EAG08_18660.
* Peptide <=> L-Proline. Peptide + H2O <=> L-Proline + Peptide (R00135, EC 3.4.11.5). Catalysed by proline iminopeptidase: EAG08_18110, EAG08_20940.
* 4-Hydroxy-2-oxoglutarate <=> Glyoxylate. 4-Hydroxy-2-oxoglutarate <=> Pyruvate + Glyoxylate (R00470, EC 4.1.3.42). Catalysed by 2-dehydro-3-deoxyphosphogluconate aldolase / (4S)-4-hydroxy-2-oxoglutarate aldolase: eda, EAG08_06750.
* L-Asparagine <=> L-Aspartate. L-Asparagine + H2O <=> L-Aspartate + Ammonia (R00485, EC 3.5.1.1). Catalysed by L-asparaginase: EAG08_15650; L-asparaginase / beta-aspartyl-peptidase: EAG08_19425.
* L-Asparagine <=> L-Aspartate. ATP + L-Aspartate + L-Glutamine + H2O <=> AMP + Diphosphate + L-Asparagine + L-Glutamate (R00578, EC 6.3.5.4). Catalysed by asparagine synthase (glutamine-hydrolysing): EAG08_06100, asnB (EAG08_09460), EAG08_15760.
* ITP <=> IMP. ITP + H2O <=> IMP + Diphosphate (R00720, EC 3.6.1.66). Catalysed by XTP/dITP diphosphohydrolase: rdgB.
* ITP <=> IDP. ATP + IDP <=> ADP + ITP (R00722, EC 2.7.4.6). Catalysed by nucleoside-diphosphate kinase: EAG08_20285.
* Ethanol <=> Acetaldehyde. Ethanol + NADP+ <=> Acetaldehyde + NADPH + H+ (R00746, EC 1.1.1.2). Catalysed by alcohol dehydrogenase (NADP+): EAG08_14305.
* Ethanol <=> Acetaldehyde. Ethanol + NAD+ <=> Acetaldehyde + NADH + H+ (R00754, EC 1.1.1.1). Catalysed by alcohol dehydrogenase, propanol-preferring: adhP.
* Dolichyl phosphate D-mannose <=> GDP-mannose + Dolichyl phosphate. GDP-mannose + Dolichyl phosphate <=> GDP + Dolichyl phosphate D-mannose (R01009, EC 2.4.1.83). Catalysed by dolichol-phosphate mannosyltransferase: EAG08_09855.
* D-Ribose <=> D-Ribose 5-phosphate. ATP + D-Ribose <=> ADP + D-Ribose 5-phosphate (R01051, EC 2.7.1.15). Catalysed by ribokinase: EAG08_15375.
* 2-Oxosuccinamate <=> Oxaloacetate. 2-Oxosuccinamate + H2O <=> Oxaloacetate + Ammonia (R00348, EC 3.5.1.3). Catalysed by omega-amidase: EAG08_12180.
* Acyl-[acyl-carrier protein] <=> trans-2,3-Dehydroacyl-[acyl-carrier protein]. Acyl-[acyl-carrier protein] + NADP+ <=> trans-2,3-Dehydroacyl-[acyl-carrier protein] + NADPH + H+ (R01404, EC 1.3.1.10). Catalysed by enoyl-[acyl-carrier protein] reductase I: EAG08_20530.
* 1,4-beta-D-Xylan <=> D-Xylose. D-Xylose + 1,4-beta-D-Xylan <=> 1,4-beta-D-Xylan + H2O (R01433, EC 3.2.1.37). Catalysed by xylan 1,4-beta-xylosidase: EAG08_00620.
* D-Xylose <=> D-Xylulose (R01432, EC 5.3.1.5). Catalysed by xylose isomerase: xylA.
* Cob(I)alamin <=> Cobamide coenzyme. ATP + Cob(I)alamin <=> Triphosphate + Cobamide coenzyme (R01492, EC 2.5.1.17). Catalysed by cob(I)alamin adenosyltransferase: EAG08_05895.
* Deoxycytidine <=> dCMP. dCMP + H2O <=> Deoxycytidine + Orthophosphate (R01664, EC 3.1.3.5). Catalysed by 5'/3'-nucleotidase: surE.
* Deoxycytidine <=> dCMP. ATP + Deoxycytidine <=> ADP + dCMP (R01666, EC 2.7.1.74). Catalysed by deoxyadenosine/deoxycytidine kinase: EAG08_03605.
* Pyridoxal <=> Pyridoxamine. Pyridoxamine + H2O + Oxygen <=> Pyridoxal + Ammonia + Hydrogen peroxide (R01710, EC 1.4.3.5). Catalysed by pyridoxamine 5'-phosphate oxidase: pdxH.
* Pyridoxal <=> Pyridoxine. Pyridoxine + Oxygen <=> Pyridoxal + Hydrogen peroxide (R01711, EC 1.4.3.5). Catalysed by pyridoxamine 5'-phosphate oxidase: pdxH.
* (R)-S-Lactoylglutathione <=> (R)-Lactate. (R)-S-Lactoylglutathione + H2O <=> Glutathione + (R)-Lactate (R01736, EC 3.1.2.6). Catalysed by hydroxyacylglutathione hydrolase: EAG08_04300, EAG08_07345, EAG08_12200.
* Imidazole-4-acetaldehyde <=> Imidazole-4-acetate. Imidazole-4-acetaldehyde + NAD+ + H2O <=> Imidazole-4-acetate + NADH + H+ (R04065, EC 1.2.1.3). Catalysed by aldehyde dehydrogenase (NAD+): EAG08_19545.
* Nicotinamide-beta-riboside <=> Nicotinamide. Nicotinamide-beta-riboside + Orthophosphate <=> Nicotinamide + alpha-D-Ribose 1-phosphate (R02294, EC 2.4.2.1). Catalysed by purine-nucleoside phosphorylase: deoD.
* Nicotinamide-beta-riboside <=> Nicotinamide D-ribonucleotide. Nicotinamide D-ribonucleotide + H2O <=> Nicotinamide-beta-riboside + Orthophosphate (R02323, EC 3.1.3.5). Catalysed by 5'/3'-nucleotidase: surE.
* Nicotinamide D-ribonucleotide <=> NAD+. ATP + Nicotinamide D-ribonucleotide <=> Diphosphate + NAD+ (R00137, EC 2.7.7.1, 2.7.7.18). Catalysed by nicotinate-nucleotide adenylyltransferase: EAG08_08700; HTH-type transcriptional regulator, transcriptional repressor of NAD biosynthesis genes: EAG08_05805.
* Nicotinamide D-ribonucleotide <=> Nicotinate D-ribonucleotide. Nicotinamide D-ribonucleotide + H2O <=> Nicotinate D-ribonucleotide + Ammonia (R02322, EC 3.5.1.42). Catalysed by nicotinamide-nucleotide amidase: EAG08_04910.
* Nicotinamide-beta-riboside <=> Nicotinamide D-ribonucleotide. ATP + Nicotinamide-beta-riboside <=> ADP + Nicotinamide D-ribonucleotide (R02324, EC 2.7.1.22). Catalysed by HTH-type transcriptional regulator, transcriptional repressor of NAD biosynthesis genes: EAG08_05805.
* L-Rhamnose <=> L-Rhamnulose (R02437, EC 5.3.1.14). Catalysed by L-rhamnose isomerase / sugar isomerase: EAG08_18910.
* Deoxycytidine <=> Deoxyuridine. Deoxycytidine + H2O <=> Deoxyuridine + Ammonia (R02485, EC 3.5.4.5). Catalysed by cytidine deaminase: EAG08_05545.
* Deoxyuridine <=> dUMP. ATP + Deoxyuridine <=> ADP + dUMP (R02099, EC 2.7.1.21). Catalysed by thymidine kinase: EAG08_11130.
* Deoxyuridine <=> dUMP. dUMP + H2O <=> Deoxyuridine + Orthophosphate (R02102, EC 3.1.3.5). Catalysed by 5'/3'-nucleotidase: surE.
* Deoxyuridine <=> Uracil. Deoxyuridine + Orthophosphate <=> Uracil + 2-Deoxy-D-ribose 1-phosphate (R02484, EC 2.4.2.3, 2.4.2.1). Catalysed by uridine phosphorylase: EAG08_20720; purine-nucleoside phosphorylase: deoD.
* (R)-S-Lactoylglutathione <=> Methylglyoxal. (R)-S-Lactoylglutathione <=> Glutathione + Methylglyoxal (R02530, EC 4.4.1.5). Catalysed by lactoylglutathione lyase: EAG08_03790, EAG08_06430.
* beta-D-Fructose 6-phosphate <=> alpha-D-Glucose 6-phosphate. alpha-D-Glucose 6-phosphate <=> beta-D-Fructose 6-phosphate (R02740, EC 5.3.1.9). Catalysed by glucose-6-phosphate isomerase: EAG08_12520.
* 2-Deoxy-D-ribose 5-phosphate <=> D-Glyceraldehyde 3-phosphate. 2-Deoxy-D-ribose 5-phosphate <=> D-Glyceraldehyde 3-phosphate + Acetaldehyde (R01066, EC 4.1.2.4). Catalysed by deoxyribose-phosphate aldolase: deoC (EAG08_07535).
* 2-Deoxy-D-ribose 5-phosphate <=> Deoxyribose. 2-Deoxy-D-ribose 5-phosphate + ADP <=> Deoxyribose + ATP (R02750, EC 2.7.1.15). Catalysed by ribokinase: EAG08_15375.
* 3-Oxoacyl-[acyl-carrier protein] <=> (3R)-3-Hydroxyacyl-[acyl-carrier protein]. (3R)-3-Hydroxyacyl-[acyl-carrier protein] + NADP+ <=> 3-Oxoacyl-[acyl-carrier protein] + NADPH + H+ (R02767, EC 1.1.1.100). Catalysed by 3-oxoacyl-[acyl-carrier protein] reductase: fabG.
* (3R)-3-Hydroxyacyl-[acyl-carrier protein] <=> trans-2,3-Dehydroacyl-[acyl-carrier protein]. (3R)-3-Hydroxyacyl-[acyl-carrier protein] <=> trans-2,3-Dehydroacyl-[acyl-carrier protein] + H2O (R10208, EC 4.2.1.59). Catalysed by 3-hydroxyacyl-[acyl-carrier-protein] dehydratase: EAG08_13065, EAG08_13095.
* UDP-N-acetylmuramoyl-L-alanine <=> UDP-N-acetylmuramoyl-L-alanyl-D-glutamate. ATP + UDP-N-acetylmuramoyl-L-alanine + D-Glutamate <=> ADP + Orthophosphate + UDP-N-acetylmuramoyl-L-alanyl-D-glutamate (R02783, EC 6.3.2.9). Catalysed by UDP-N-acetylmuramoylalanine--D-glutamate ligase: murD (EAG08_11640).
* UDP-N-acetylmuramoyl-L-alanyl-gamma-D-glutamyl-L-lysine <=> UDPMurNAc(oyl-L-Ala-D-gamma-Glu-L-Lys-D-Ala-D-Ala). ATP + UDP-N-acetylmuramoyl-L-alanyl-gamma-D-glutamyl-L-lysine + D-Alanyl-D-alanine <=> ADP + Orthophosphate + UDPMurNAc(oyl-L-Ala-D-gamma-Glu-L-Lys-D-Ala-D-Ala) (R04573, EC 6.3.2.10). Catalysed by UDP-N-acetylmuramoyl-tripeptide--D-alanyl-D-alanine ligase: murF.
* UDPMurNAc(oyl-L-Ala-D-gamma-Glu-L-Lys-D-Ala-D-Ala) <=> MurAc(oyl-L-Ala-D-gamma-Glu-L-Lys-D-Ala-D-Ala)-diphospho-undecaprenol. UDPMurNAc(oyl-L-Ala-D-gamma-Glu-L-Lys-D-Ala-D-Ala) + di-trans,poly-cis-Undecaprenyl phosphate <=> UMP + MurAc(oyl-L-Ala-D-gamma-Glu-L-Lys-D-Ala-D-Ala)-diphospho-undecaprenol (R05629, EC 2.7.8.13). Catalysed by phospho-N-acetylmuramoyl-pentapeptide-transferase: EAG08_11635.
* MurAc(oyl-L-Ala-D-gamma-Glu-L-Lys-D-Ala-D-Ala)-diphospho-undecaprenol <=> Undecaprenyl-diphospho-N-acetylmuramoyl-(N-acetylglucosamine)-L-alanyl-gamma-D-glutamyl-L-lysyl-D-alanyl-D-alanine. MurAc(oyl-L-Ala-D-gamma-Glu-L-Lys-D-Ala-D-Ala)-diphospho-undecaprenol + UDP-N-acetyl-alpha-D-glucosamine <=> Undecaprenyl-diphospho-N-acetylmuramoyl-(N-acetylglucosamine)-L-alanyl-gamma-D-glutamyl-L-lysyl-D-alanyl-D-alanine + UDP (R05662, EC 2.4.1.227). Catalysed by UDP-N-acetylglucosamine--N-acetylmuramyl-(pentapeptide) pyrophosphoryl-undecaprenol N-acetylglucosamine transferase: murG.
* XTP <=> Xanthosine 5'-phosphate. XTP + H2O <=> Xanthosine 5'-phosphate + Diphosphate (R02720, EC 3.6.1.66). Catalysed by XTP/dITP diphosphohydrolase: rdgB.
* Pantetheine <=> Pantetheine 4'-phosphate. ATP + Pantetheine <=> ADP + Pantetheine 4'-phosphate (R02971, EC 2.7.1.33). Catalysed by type III pantothenate kinase: EAG08_10180.
* UDP-N-acetylmuramoyl-L-alanine <=> UDP-N-acetylmuramate. ATP + UDP-N-acetylmuramate + L-Alanine <=> ADP + Orthophosphate + UDP-N-acetylmuramoyl-L-alanine (R03193, EC 6.3.2.8). Catalysed by UDP-N-acetylmuramate--alanine ligase: EAG08_11655.
* 4-Trimethylammoniobutanal <=> 4-Trimethylammoniobutanoate. 4-Trimethylammoniobutanal + NAD+ + H2O <=> 4-Trimethylammoniobutanoate + NADH + H+ (R03283, EC 1.2.1.3). Catalysed by aldehyde dehydrogenase (NAD+): EAG08_19545.
* 3'-AMP <=> Adenosine. 3'-AMP + H2O <=> Adenosine + Orthophosphate (R01562, EC 3.1.3.6). Catalysed by 5'/3'-nucleotidase: surE.
* 3'-UMP <=> Uridine. 3'-UMP + H2O <=> Uridine + Orthophosphate (R01877, EC 3.1.3.6). Catalysed by 5'/3'-nucleotidase: surE.
* Carbamate <=> Carbamoyl phosphate. ATP + Carbamate <=> ADP + Carbamoyl phosphate (R01395, EC 6.3.5.5). Catalysed by carbamoyl-phosphate synthase large subunit: EAG08_02165; carbamoyl-phosphate synthase small subunit: EAG08_02170.
* D-Allose 6-phosphate <=> D-Allulose 6-phosphate (R09030, EC 5.3.1.6). Catalysed by ribose 5-phosphate isomerase B: rpiB.
* Glutaminyl-tRNA <=> L-Glutamine. ATP + L-Glutamine + tRNA(Gln) <=> AMP + Diphosphate + Glutaminyl-tRNA (R03652, EC 6.1.1.18). Catalysed by glutaminyl-tRNA synthetase: EAG08_05265.
* 5,6-Dihydroxyindole <=> Indole-5,6-quinone. 2 5,6-Dihydroxyindole + Oxygen <=> 2 Indole-5,6-quinone + 2 H2O (R04884, EC 1.14.18.1). Catalysed by tyrosinase: EAG08_03890.
* Phylloquinone <=> Phylloquinol. Phylloquinone + NADH + H+ <=> Phylloquinol + NAD+ (R03816, EC 1.6.5.2). Catalysed by NAD(P)H dehydrogenase (quinone): EAG08_16505; NAD(P)H dehydrogenase (quinone): EAG08_18995.
* L-Glutamyl-tRNA(Gln) <=> L-Glutamate. ATP + L-Glutamate + tRNA(Gln) <=> AMP + Diphosphate + L-Glutamyl-tRNA(Gln) (R03651, EC 6.1.1.24). Catalysed by nondiscriminating glutamyl-tRNA synthetase: EAG08_13550.
* 3'-CMP <=> Cytidine. 3'-CMP + H2O <=> Cytidine + Orthophosphate (R02370, EC 3.1.3.6). Catalysed by 5'/3'-nucleotidase: surE.
* Globoside <=> alpha-D-Galactosyl-(1->4)-beta-D-galactosyl-(1->4)-beta-D-glucosyl-(1<->1)-ceramide. alpha-D-Galactosyl-(1->4)-beta-D-galactosyl-(1->4)-beta-D-glucosyl-(1<->1)-ceramide + N-Acetyl-D-galactosamine <=> Globoside + H2O (R04184, EC 3.2.1.52). Catalysed by hexosaminidase: EAG08_03240.
* (2S,3S)-3-Hydroxy-2-methylbutanoyl-CoA <=> 2-Methylacetoacetyl-CoA. (2S,3S)-3-Hydroxy-2-methylbutanoyl-CoA + NAD+ <=> 2-Methylacetoacetyl-CoA + NADH + H+ (R04203, EC 1.1.1.35). Catalysed by 3-hydroxyacyl-CoA dehydrogenase: EAG08_01955.
* N-Acetyl-D-galactosaminyl-(N-acetylneuraminyl)-D-galactosyl-D-glucosylceramide <=> GM3. N-Acetyl-D-galactosaminyl-(N-acetylneuraminyl)-D-galactosyl-D-glucosylceramide + H2O <=> GM3 + N-Acetyl-D-galactosamine (R04586, EC 3.2.1.52). Catalysed by hexosaminidase: EAG08_03240.
* 5-Hydroxyindoleacetaldehyde <=> 5-Hydroxyindoleacetate. 5-Hydroxyindoleacetaldehyde + NAD+ + H2O <=> 5-Hydroxyindoleacetate + H+ + NADH (R04903, EC 1.2.1.3). Catalysed by aldehyde dehydrogenase (NAD+): EAG08_19545.
* Se-Methyl-L-selenocysteine <=> Methaneselenol. Se-Methyl-L-selenocysteine + H2O <=> Pyruvate + Ammonia + Methaneselenol (R09366, EC 4.4.1.1). Catalysed by cystathionine gamma-lyase: EAG08_05595.
* Selenohomocysteine <=> L-Selenomethionine. Selenohomocysteine + 5-Methyltetrahydropteroyltri-L-glutamate <=> L-Selenomethionine + Tetrahydropteroyltri-L-glutamate (R09365, EC 2.1.1.13). Catalysed by 5-methyltetrahydrofolate--homocysteine methyltransferase: metH, EAG08_08540.
* L-Selenomethionine <=> Methaneselenol. L-Selenomethionine + H2O <=> Methaneselenol + Ammonia + 2-Oxobutanoate (R04770, EC 4.4.1.1, 4.4.1.11). Catalysed by cystathionine gamma-lyase: EAG08_05595; methionine-gamma-lyase: EAG08_03495.
* L-Selenomethionine <=> Selenomethionyl-tRNA(Met). ATP + L-Selenomethionine + tRNA(Met) <=> AMP + Diphosphate + Selenomethionyl-tRNA(Met) (R04773, EC 6.1.1.10). Catalysed by methionyl-tRNA synthetase: EAG08_02575.
* GA2 <=> Lactosylceramide. GA2 + H2O <=> Lactosylceramide + N-Acetyl-D-galactosamine (R03492, EC 3.2.1.52). Catalysed by hexosaminidase: EAG08_03240.
* Guanosine 3'-phosphate <=> Guanosine. Guanosine 3'-phosphate + H2O <=> Guanosine + Orthophosphate (R02148, EC 3.1.3.6). Catalysed by 5'/3'-nucleotidase: surE.
* trans-3-Chloroacrylic acid <=> trans-3-Chloroallyl aldehyde. trans-3-Chloroallyl aldehyde + H2O <=> trans-3-Chloroacrylic acid + 2 H+ (R05237, EC 1.2.1.3). Catalysed by aldehyde dehydrogenase (NAD+): EAG08_19545.
* trans-3-Chloroallyl aldehyde <=> trans-3-Chloro-2-propene-1-ol. trans-3-Chloro-2-propene-1-ol + NAD+ <=> trans-3-Chloroallyl aldehyde + NADH + H+ (R05233, EC 1.1.1.1). Catalysed by alcohol dehydrogenase, propanol-preferring: adhP.
* cis-3-Chloroacrylic acid <=> cis-3-Chloroallyl aldehyde. cis-3-Chloroallyl aldehyde + H2O <=> cis-3-Chloroacrylic acid + 2 H+ (R05238, EC 1.2.1.3). Catalysed by aldehyde dehydrogenase (NAD+): EAG08_19545.
* cis-3-Chloroallyl aldehyde <=> cis-3-Chloro-2-propene-1-ol. cis-3-Chloro-2-propene-1-ol + NAD+ <=> cis-3-Chloroallyl aldehyde + NADH + H+ (R05234, EC 1.1.1.1). Catalysed by alcohol dehydrogenase, propanol-preferring: adhP.
* Chloroacetic acid <=> Chloroacetaldehyde. Chloroacetaldehyde + NAD+ + H2O <=> Chloroacetic acid + NADH + H+ (R05286, EC 1.2.1.3). Catalysed by aldehyde dehydrogenase (NAD+): EAG08_19545.
* L-Allothreonine <=> Glycine. L-Allothreonine <=> Glycine + Acetaldehyde (R06171, EC 4.1.2.48). Catalysed by threonine aldolase: EAG08_20140.
* Linamarin <=> Acetone cyanohydrin. Linamarin + H2O <=> Acetone cyanohydrin + beta-D-Glucose (R10040, EC 3.2.1.21). Catalysed by beta-glucosidase: bglX, EAG08_00575, EAG08_04790, EAG08_20690, EAG08_20700.
* (S)-2-Aminobutanoate <=> 2-Oxobutanoate. (S)-2-Aminobutanoate + 2-Oxoglutarate <=> 2-Oxobutanoate + L-Glutamate (R10991, EC 2.6.1.42). Catalysed by branched-chain amino acid aminotransferase: EAG08_20320.
* Daidzin <=> Daidzein. Daidzin + H2O <=> Daidzein + beta-D-Glucose (R13051, EC 3.2.1.21). Catalysed by beta-glucosidase: bglX, EAG08_00575, EAG08_04790, EAG08_20690, EAG08_20700.
* 2-Aminoethylphosphonate <=> Phosphonoacetaldehyde. 2-Aminoethylphosphonate + Oxygen + H2O <=> Phosphonoacetaldehyde + Ammonia + Hydrogen peroxide (R13389, EC 1.5.3.27). Catalysed by 2-(methylaminoethyl)phosphonate oxidase: EAG08_17330.
* Acyl-[acyl-carrier protein] + Malonyl-[acyl-carrier protein] <=> 3-Oxoacyl-[acyl-carrier protein] + CO2 + Acyl-carrier protein (R02768, EC 2.3.1.179, 2.3.1.41). Catalysed by 3-oxoacyl-[acyl-carrier-protein] synthase I: EAG08_12950; 3-oxoacyl-[acyl-carrier-protein] synthase II: fabF, EAG08_13040.

## Other genes on the map
* atpB (EAG08_19640): F-type H+-transporting ATPase subunit a [K02108]
* EAG08_19650: F0F1 ATP synthase subunit B [K02109]
* EAG08_19645: hypothetical protein [K02110]
* EAG08_19660: F0F1 ATP synthase subunit alpha [K02111; EC 7.1.2.2, 7.2.2.1]
* EAG08_20020: F0F1 ATP synthase subunit beta [K02112; EC 7.1.2.2, 7.2.2.1]
* atpH (EAG08_19655): F-type H+-transporting ATPase subunit delta [K02113]
* atpG (EAG08_19665): F-type H+-transporting ATPase subunit gamma [K02115]
* EAG08_11625: PASTA domain-containing protein [K03587; EC 3.4.16.4]
* EAG08_03720: monofunctional biosynthetic peptidoglycan transglycosylase [K03814; EC 2.4.99.28]
* EAG08_10335: peptidoglycan glycosyltransferase [K05366; EC 2.4.99.28, 3.4.16.4]
* EAG08_10250: peptidoglycan glycosyltransferase [K05515; EC 3.4.16.4]
* EAG08_05250: DoxX family membrane protein [K05908; EC 1.8.5.2]
* dacB (EAG08_00155): D-alanyl-D-alanine carboxypeptidase/D-alanyl-D-alanine-endopeptidase [K07259; EC 3.4.16.4, 3.4.21.-]
* dacB (EAG08_03190): D-alanyl-D-alanine carboxypeptidase/D-alanyl-D-alanine-endopeptidase [K07259; EC 3.4.16.4, 3.4.21.-]
* ccoN (EAG08_12705): cytochrome-c oxidase, cbb3-type subunit I [K15862; EC 7.1.1.9]

Name of this pathway: Metabolic pathways - Chryseobacterium sp. 3008163
KEGG pathway chrs01100

## Modules complete in this genome
* Tryptophan biosynthesis, chorismate => tryptophan (M00023)
* C10-C20 isoprenoid biosynthesis, bacteria (M00364)
* Methionine degradation (M00035)
* De novo purine biosynthesis, PRPP + glutamine => IMP (M00048)
* Adenine ribonucleotide biosynthesis, IMP => ADP,ATP (M00049)
* Cytochrome c oxidase, cbb3-type (M00156)
* Deoxyribonucleotide biosynthesis, ADP/GDP/CDP/UDP => dATP/dGTP/dCTP/dUTP (M00053)
* beta-Oxidation, acyl-CoA synthesis (M00086)
* CMP-KDO biosynthesis, ribulose-5P => CMP-KDO (M00063)
* Cysteine biosynthesis, homocysteine + serine => cysteine (M00338)
* Histidine degradation, histidine => N-formiminoglutamate => glutamate (M00045)
* Citrate cycle, first carbon oxidation, oxaloacetate => 2-oxoglutarate (M00010)
* Glyoxylate cycle (M00012)
* Pentose phosphate pathway (Pentose phosphate cycle) (M00004)
* PRPP biosynthesis, ribose-5P => PRPP (M00005)
* Pentose phosphate pathway, oxidative phase, glucose-6P => ribulose-5P (M00006)
* NAD biosynthesis, aspartate => quinolinate => NAD (M00115)
* Pentose phosphate pathway, non-oxidative phase, fructose-6P => ribose-5P (M00007)
* Coenzyme A biosynthesis, pantothenate => CoA (M00120)
* Biotin biosynthesis, pimeloyl-ACP/CoA => biotin (M00123)
* Lycopene biosynthesis, geranylgeranyl-PP => lycopene (M00097)
* Glycine cleavage system (M00621)
* Galacturonate degradation, bacteria, galacturonate => pyruvate + glyceraldehyde-3P (M00631)
* F-type ATPase, prokaryotes and chloroplasts (M00157)
* Fatty acid biosynthesis, elongation (M00083)
* CAM (Crassulacean acid metabolism), dark (M00168)
* Pyruvate oxidation, pyruvate => acetyl-CoA (M00307)
* Phosphatidylcholine (PC) biosynthesis, PE => PC (M00091)
* Phosphatidylethanolamine (PE) biosynthesis, PA => PS => PE (M00093)
* dTDP-L-Rha biosynthesis, Glc-1P => dTDP-L-Rha (M00793)
* Glycogen biosynthesis, glucose-1P => glycogen/starch (M00854)
* Lipoic acid biosynthesis, plants and bacteria, octanoyl-ACP => dihydrolipoyl-E2/H (M00881)
* Proline degradation, proline => glutamate (M00970)
* Proline metabolism (M00972)
* UDP-GlcA/GalA biosynthesis, UDP-Glc => UDP-GlcA => UDP-GalA (M00999)
* GDP-Man biosynthesis, Fru-6P => GDP-Man (M01000)
